EMBL GEMs Pantoea agglomerans C410P1: Methylglyoxal Metabolism
Organism: Pantoea agglomerans C410P1
6 reactions and 12 genes.
The model file names no subsystems; reactions are grouped by the subsystem or pathway that their identifiers have in BiGG, VMH, KEGG or MetaCyc, so a group may be only a fragment of its pathway.

1. Methylglyoxal synthase, EC 4.2.3.3
   Dihydroxyacetone phosphate → Methylglyoxal + Phosphate  (cytosol)
   Genes: mgsA [WP_010246657_1] or WP_069025927.1 (can also be spontaneous)

2. Aldose reductase (methylglyoxal), EC 1.1.1.-
   H+ + Methylglyoxal + NADPH → Acetol + NADP+  (cytosol)
   Genes: dkgA [WP_010249022_1] or WP_010257851.1 or I6L77_RS08985 [WP_010670985_1] or WP_069025890.1 or WP_069026355.1

3. D-Lactaldehyde:NAD+ 1-oxidoreductase, EC 1.1.1.79
   H+ + Methylglyoxal + NADH → D-Lactaldehyde + NAD+  (cytosol)
   Genes: I6L77_RS10405 [WP_010258605_1]

4. Lacaldehyde reductase (R-propane-1,2-diol forming), EC 1.1.1.77
   H+ + D-Lactaldehyde + NADH ⇌ (R)-Propane-1,2-diol + NAD+  (cytosol)
   Genes: WP_069026933.1

5. Lactoylglutathione lyase, EC 4.4.1.5
   Reduced glutathione + Methylglyoxal → (R)-S-Lactoylglutathione  (cytosol)
   Genes: gloA [WP_010245580_1] or I6L77_RS17490 [WP_010671867_1]

6. Hydroxyacylglutathione hydrolase, EC 3.1.2.6
   H2O + (R)-S-Lactoylglutathione → Reduced glutathione + H+ + D-Lactate  (cytosol)
   Genes: WP_069026573.1

Genes: dkgA, WP_010257851.1, I6L77_RS08985, WP_069025890.1, WP_069026355.1, WP_069026573.1, I6L77_RS10405, WP_069026933.1, gloA, I6L77_RS17490, mgsA, WP_069025927.1